One subsystem of MegaModel for ASV00044;seqs=695095;samples=947 from 1 members (ModelSEED/MicrobiomeNotebooks), a genome-scale metabolic model of Ruminococcus sp. 5_1_39BFAA: 9 reactions and 10 genes.
The model file names no subsystems; reactions are grouped by the subsystem or pathway that their identifiers have in BiGG, VMH, KEGG or MetaCyc, so a group may be only a fragment of its pathway.

reaction | equation | compartment | EC | gene rule | PMID
L-2-amino-3-oxobutanoate decarboxylation (spontaneous) | L-2-amino-3-oxobutanoic acid + H+ → ammonioacetone + CO2 | cytosol | 1.1.1.381 | - | -
diaminopimelate epimerase | LL-2,6-Diaminoheptanedioate ⇌ meso-2,6-Diaminoheptanedioate | cytosol | 5.1.1.7 | 457412.4.1877.peg | -
homoserine dehydrogenase (NADPH) | L-homoserine + NADP+ ⇌ L-Aspartate 4-semialdehyde + H+ + NADPH | cytosol | 1.1.1.3 | 457412.4.2182.peg or 457412.4.635.peg | -
aspartate-semialdehyde dehydrogenase | L-Aspartate 4-semialdehyde + NADP+ + phosphate ⇌ 4-Phospho-L-aspartate + H+ + NADPH | cytosol | 1.2.1.11 | 457412.4.2980_2.peg | -
dihydrodipicolinate synthase | L-Aspartate 4-semialdehyde + Pyruvate → 2,3-Dihydrodipicolinate + 2 H2O + H+ | cytosol | 4.3.3.7 | 457412.4.peg.2169 | -
dihydrodipicolinate reductase (NADPH) | 2,3-Dihydrodipicolinate + H+ + NADPH → NADP+ + 2,3,4,5-Tetrahydrodipicolinate | cytosol | 1.3.1.26 | 457412.4.peg.2170 | -
homoserine kinase | ATP + L-homoserine → O-phosphonato-L-homoserine(2-) + ADP + H+ | cytosol | 2.7.1.39 | 457412.4.1606_6.peg | -
Threonine Synthase | H2O + O-phosphonato-L-homoserine(2-) → phosphate + L-threonine | cytosol | 4.2.3.1 | 457412.4.54.peg | -
lysine decarboxylase | L-lysine + H+ → 1,5-Diaminopentane + CO2 | cytosol | 4.1.1.18 | 457412.4.peg.3247 and 457412.4.peg.3347 | -

Subsystem: Threonine and Lysine Metabolism